Transport reactions in Homo sapiens (part 10 of 15)
Subsystem of ecModel_batch (SysBioChalmers/EnzymeConstrained_humanModels), a genome-scale metabolic model of Homo sapiens. It holds 3437 reactions and 344 genes.

2061. 1-Alkyl 2-Acylglycerol 3-Phosphocholine Transport (No1) (AK2LGCHOLABCtNo1)
   pmet_AK2LGCHOLABCt [cytosol] + 2.1786e-06 prot_O43520 [extracellular] -> 1-alkyl-2-lysoglycerol-3-phosphocholine [extracellular] + ADP [cytosol] + H+ [cytosol] + Pi [cytosol]
   Genes: ATP8B1

2062. 1-Alkyl 2-Acylglycerol 3-Phosphocholine Transport (No2) (AK2LGCHOLABCtNo2)
   pmet_AK2LGCHOLABCt [cytosol] + 2.1786e-06 prot_P98198 [extracellular] -> 1-alkyl-2-lysoglycerol-3-phosphocholine [extracellular] + ADP [cytosol] + H+ [cytosol] + Pi [cytosol]
   Genes: ATP8B2

2063. 1-Alkyl 2-Acylglycerol 3-Phosphocholine Transport (No3) (AK2LGCHOLABCtNo3)
   2.1786e-06 prot_O95477 [extracellular] + pmet_AK2LGCHOLABCt [cytosol] -> 1-alkyl-2-lysoglycerol-3-phosphocholine [extracellular] + ADP [cytosol] + H+ [cytosol] + Pi [cytosol]
   Genes: ABCA1

2064. Transport of 15-Hydroxy- (8Z, 11Z, 13E)-Eicosatrienoate, Active (arm) (arm_CE2537ABCt)
   ATP [cytosol] + H2O [cytosol] + 15(S)-HETrE [extracellular] -> pmet_CE2537ABCt [cytosol]
   Genes: SLC27A5 or SLC27A1 or SLC27A2 or SLC27A3 or SLC27A4

2065. Transport of 15-Hydroxy- (8Z, 11Z, 13E)-Eicosatrienoate, Active (No1) (CE2537ABCtNo1)
   0.00017815 prot_Q9Y2P5 [extracellular] + pmet_CE2537ABCt [cytosol] -> 15(S)-HETrE [cytosol] + ADP [cytosol] + H+ [cytosol] + Pi [cytosol]
   Genes: SLC27A5

2066. Transport of 15-Hydroxy- (8Z, 11Z, 13E)-Eicosatrienoate, Active (No2) (CE2537ABCtNo2)
   4.6296e-05 prot_Q6PCB7 [extracellular] + pmet_CE2537ABCt [cytosol] -> 15(S)-HETrE [cytosol] + ADP [cytosol] + H+ [cytosol] + Pi [cytosol]
   Genes: SLC27A1

2067. Transport of 15-Hydroxy- (8Z, 11Z, 13E)-Eicosatrienoate, Active (No3) (CE2537ABCtNo3)
   0.0095785 prot_O14975 [extracellular] + pmet_CE2537ABCt [cytosol] -> 15(S)-HETrE [cytosol] + ADP [cytosol] + H+ [cytosol] + Pi [cytosol]
   Genes: SLC27A2

2068. Transport of 15-Hydroxy- (8Z, 11Z, 13E)-Eicosatrienoate, Active (No4) (CE2537ABCtNo4)
   4.6296e-05 prot_Q5K4L6 [extracellular] + pmet_CE2537ABCt [cytosol] -> 15(S)-HETrE [cytosol] + ADP [cytosol] + H+ [cytosol] + Pi [cytosol]
   Genes: SLC27A3

2069. Transport of 15-Hydroxy- (8Z, 11Z, 13E)-Eicosatrienoate, Active (No5) (CE2537ABCtNo5)
   4.6296e-05 prot_Q6P1M0 [extracellular] + pmet_CE2537ABCt [cytosol] -> 15(S)-HETrE [cytosol] + ADP [cytosol] + H+ [cytosol] + Pi [cytosol]
   Genes: SLC27A4

2070. Transport of 1-Alkyl 2-Acteylglycerol 3-Phosphocholine  (arm) (arm_PAFABCt)
   2-acetyl-1-alkyl-sn-glycero-3-phosphocholine + ATP + H2O -> pmet_PAFABCt  (cytosol)
   Genes: ATP8B1 or ATP8B2 or ABCA1

2071. Transport of 1-Alkyl 2-Acteylglycerol 3-Phosphocholine  (No1) (PAFABCtNo1)
   2.1786e-06 prot_O43520 [extracellular] + pmet_PAFABCt [cytosol] -> 2-acetyl-1-alkyl-sn-glycero-3-phosphocholine [extracellular] + ADP [cytosol] + H+ [cytosol] + Pi [cytosol]
   Genes: ATP8B1

2072. Transport of 1-Alkyl 2-Acteylglycerol 3-Phosphocholine  (No2) (PAFABCtNo2)
   2.1786e-06 prot_P98198 [extracellular] + pmet_PAFABCt [cytosol] -> 2-acetyl-1-alkyl-sn-glycero-3-phosphocholine [extracellular] + ADP [cytosol] + H+ [cytosol] + Pi [cytosol]
   Genes: ATP8B2

2073. Transport of 1-Alkyl 2-Acteylglycerol 3-Phosphocholine  (No3) (PAFABCtNo3)
   2.1786e-06 prot_O95477 [extracellular] + pmet_PAFABCt [cytosol] -> 2-acetyl-1-alkyl-sn-glycero-3-phosphocholine [extracellular] + ADP [cytosol] + H+ [cytosol] + Pi [cytosol]
   Genes: ABCA1

2074. (reversible) (arm) (arm_HMR_6512_REV)
   FAD -> pmet_HMR_6512_REV  (extracellular)
   Genes: MTREX or PHPT1 or MTMR1 or PLPP1 or TRNT1 or MTMR2 or SGPP1 or MTMR6 or PLPP2 or PLPP3

2075. (reversible) (No1) (HMR_6512_REVNo1)
   1.2513e-05 prot_P42285 [extracellular] + pmet_HMR_6512_REV [extracellular] -> FAD [cytosol]
   Genes: MTREX

2076. (reversible) (No2) (HMR_6512_REVNo2)
   1.5432e-05 prot_Q9NRX4 [extracellular] + pmet_HMR_6512_REV [extracellular] -> FAD [cytosol]
   Genes: PHPT1

2077. (reversible) (No3) (HMR_6512_REVNo3)
   2.8607e-07 prot_Q13613 [extracellular] + pmet_HMR_6512_REV [extracellular] -> FAD [cytosol]
   Genes: MTMR1

2078. (reversible) (No4) (HMR_6512_REVNo4)
   7.8468e-07 prot_O14494 [extracellular] + pmet_HMR_6512_REV [extracellular] -> FAD [cytosol]
   Genes: PLPP1

2079. (reversible) (No5) (HMR_6512_REVNo5)
   0.0030864 prot_Q96Q11 [extracellular] + pmet_HMR_6512_REV [extracellular] -> FAD [cytosol]
   Genes: TRNT1

2080. (reversible) (No6) (HMR_6512_REVNo6)
   2.8607e-07 prot_Q13614 [extracellular] + pmet_HMR_6512_REV [extracellular] -> FAD [cytosol]
   Genes: MTMR2

2081. (reversible) (No7) (HMR_6512_REVNo7)
   2.8607e-07 prot_Q9BX95 [extracellular] + pmet_HMR_6512_REV [extracellular] -> FAD [cytosol]
   Genes: SGPP1

2082. (reversible) (No8) (HMR_6512_REVNo8)
   2.8607e-07 prot_Q9Y217 [extracellular] + pmet_HMR_6512_REV [extracellular] -> FAD [cytosol]
   Genes: MTMR6

2083. (reversible) (No9) (HMR_6512_REVNo9)
   7.8468e-07 prot_O43688 [extracellular] + pmet_HMR_6512_REV [extracellular] -> FAD [cytosol]
   Genes: PLPP2

2084. (reversible) (No10) (HMR_6512_REVNo10)
   7.8468e-07 prot_O14495 [extracellular] + pmet_HMR_6512_REV [extracellular] -> FAD [cytosol]
   Genes: PLPP3

2085. (reversible) (No1) (HMR_4843_REVNo1)
   GDP [mitochondria] + GTP [cytosol] + 5.2411e-06 prot_P47895 [extracellular] -> GDP [cytosol] + GTP [mitochondria]
   Genes: ALDH1A3

2086. (reversible) (arm) (arm_HMR_4908_REV)
   ADP [peroxisome] + ATP [cytosol] -> pmet_HMR_4908_REV [peroxisome]
   Genes: NME1-NME2 or NME3 or NME4 or NME7 or AK9 or NME6 or NME1 or NME2

2087. (reversible) (No1) (HMR_4908_REVNo1)
   1.0522e-06 prot_Q13232 [extracellular] + pmet_HMR_4908_REV [peroxisome] -> ADP [cytosol] + ATP [peroxisome]
   Genes: NME3

2088. (reversible) (No2) (HMR_4908_REVNo2)
   1.0522e-06 prot_O00746 [extracellular] + pmet_HMR_4908_REV [peroxisome] -> ADP [cytosol] + ATP [peroxisome]
   Genes: NME4

2089. (reversible) (No3) (HMR_4908_REVNo3)
   1.0522e-06 prot_Q9Y5B8 [extracellular] + pmet_HMR_4908_REV [peroxisome] -> ADP [cytosol] + ATP [peroxisome]
   Genes: NME7

2090. (reversible) (No4) (HMR_4908_REVNo4)
   1.0522e-06 prot_Q5TCS8 [extracellular] + pmet_HMR_4908_REV [peroxisome] -> ADP [cytosol] + ATP [peroxisome]
   Genes: AK9

2091. (reversible) (No5) (HMR_4908_REVNo5)
   1.0522e-06 prot_O75414 [extracellular] + pmet_HMR_4908_REV [peroxisome] -> ADP [cytosol] + ATP [peroxisome]
   Genes: NME6

2092. (reversible) (No6) (HMR_4908_REVNo6)
   1.0522e-06 prot_P15531 [extracellular] + pmet_HMR_4908_REV [peroxisome] -> ADP [cytosol] + ATP [peroxisome]
   Genes: NME1

2093. (reversible) (No7) (HMR_4908_REVNo7)
   1.0522e-06 prot_P22392 [extracellular] + pmet_HMR_4908_REV [peroxisome] -> ADP [cytosol] + ATP [peroxisome]
   Genes: NME2

2094. HMR_1593
   7alpha,12alpha-dihydroxycholest-4-en-3-one [cytosol] -> 7alpha,12alpha-dihydroxycholest-4-en-3-one [endoplasmic reticulum]

2095. (reversible) (HMR_1593_REV)
   7alpha,12alpha-dihydroxycholest-4-en-3-one [endoplasmic reticulum] -> 7alpha,12alpha-dihydroxycholest-4-en-3-one [cytosol]

2096. Transport of 7Alpha, 12Alpha-Dihydroxycholest-4-En-3-One, Active Transport (XOLDIOLONEATP)
   7alpha,12alpha-dihydroxycholest-4-en-3-one [cytosol] + ATP [cytosol] + H2O [cytosol] -> ADP [cytosol] + H+ [cytosol] + Pi [cytosol] + 7alpha,12alpha-dihydroxycholest-4-en-3-one [extracellular]
   Genes: ABCC3

2097. HMR_1622
   3alpha,7alpha,12alpha-trihydroxy-5beta-cholestanate [cytosol] + ATP [cytosol] + H2O [cytosol] -> 3alpha,7alpha,12alpha-trihydroxy-5beta-cholestanate [peroxisome] + ADP [cytosol] + Pi [cytosol]
   Genes: ABCD3

2098. HMR_1656
   choloyl-CoA [cytosol] -> choloyl-CoA [peroxisome]

2099. (reversible) (HMR_1656_REV)
   choloyl-CoA [peroxisome] -> choloyl-CoA [cytosol]

2100. HMR 7758 (HMR_7758)
   choloyl-CoA [cytosol] + H+ [inner mitochondria] -> choloyl-CoA [mitochondria] + H+ [mitochondria]
   Genes: DBI

2101. ATP-Binding Cassette (ABC) Tcdb:3.A.1.203.3 (r2501)
   ATP [cytosol] + choloyl-CoA [cytosol] + H2O [cytosol] -> ADP [cytosol] + choloyl-CoA [peroxisome] + H+ [cytosol] + Pi [cytosol]
   Genes: ABCD1

2102. HMR_1679
   5beta-cholestane-3alpha,7alpha-diol [cytosol] -> 5beta-cholestane-3alpha,7alpha-diol [mitochondria]

2103. (reversible) (HMR_1679_REV)
   5beta-cholestane-3alpha,7alpha-diol [mitochondria] -> 5beta-cholestane-3alpha,7alpha-diol [cytosol]

2104. HMR_1695
   3alpha,7alpha-dihydroxy-5beta-cholestanate [cytosol] -> 3alpha,7alpha-dihydroxy-5beta-cholestanate [endoplasmic reticulum]

2105. (reversible) (HMR_1695_REV)
   3alpha,7alpha-dihydroxy-5beta-cholestanate [endoplasmic reticulum] -> 3alpha,7alpha-dihydroxy-5beta-cholestanate [cytosol]

2106. HMR_1696
   3alpha,7alpha-dihydroxy-5beta-cholestanate [cytosol] + ATP [cytosol] + H2O [cytosol] -> 3alpha,7alpha-dihydroxy-5beta-cholestanate [peroxisome] + ADP [cytosol] + Pi [cytosol]
   Genes: ABCD3

2107. ATP-Binding Cassette (ABC) Tcdb:3.A.1.203.1 (r2518)
   3alpha,7alpha-dihydroxy-5beta-cholestanate [cytosol] + ATP [cytosol] + H2O [cytosol] -> 3alpha,7alpha-dihydroxy-5beta-cholestanate [peroxisome] + ADP [cytosol] + H+ [cytosol] + Pi [cytosol]
   Genes: ABCD3

2108. Transport of 3Alpha, 7Alpha-Dihydroxy-5Beta-Cholestanate, Active Transport (DHCHOLESTANATEATP)
   3alpha,7alpha-dihydroxy-5beta-cholestanate [cytosol] + ATP [cytosol] + H2O [cytosol] -> ADP [cytosol] + H+ [cytosol] + Pi [cytosol] + 3alpha,7alpha-dihydroxy-5beta-cholestanate [extracellular]
   Genes: ABCC3

2109. (arm) (arm_HMR_1694)
   3alpha,7alpha-dihydroxy-5beta-cholestanate -> pmet_HMR_1694  (cytosol)
   Genes: ACAA1 or HADHB or MYO5B or ACAA2

2110. (No1) (HMR_1694No1)
   1.8769e-05 prot_P09110 [extracellular] + pmet_HMR_1694 [cytosol] -> 3alpha,7alpha-dihydroxy-5beta-cholestanate [mitochondria]
   Genes: ACAA1

2111. (reversible) (arm) (arm_HMR_1694_REV)
   3alpha,7alpha-dihydroxy-5beta-cholestanate -> pmet_HMR_1694_REV  (mitochondria)
   Genes: ACAA1 or HADHB or MYO5B or ACAA2

2112. (reversible) (No1) (HMR_1694_REVNo1)
   1.8769e-05 prot_P09110 [extracellular] + pmet_HMR_1694_REV [mitochondria] -> 3alpha,7alpha-dihydroxy-5beta-cholestanate [cytosol]
   Genes: ACAA1

2113. (reversible) (No2) (HMR_1694_REVNo2)
   1.8769e-05 prot_P55084 [extracellular] + pmet_HMR_1694_REV [mitochondria] -> 3alpha,7alpha-dihydroxy-5beta-cholestanate [cytosol]
   Genes: HADHB

2114. (reversible) (No3) (HMR_1694_REVNo3)
   1.8769e-05 prot_Q9ULV0 [extracellular] + pmet_HMR_1694_REV [mitochondria] -> 3alpha,7alpha-dihydroxy-5beta-cholestanate [cytosol]
   Genes: MYO5B

2115. (reversible) (No4) (HMR_1694_REVNo4)
   1.8769e-05 prot_P42765 [extracellular] + pmet_HMR_1694_REV [mitochondria] -> 3alpha,7alpha-dihydroxy-5beta-cholestanate [cytosol]
   Genes: ACAA2

2116. (No2) (HMR_1694No2)
   1.8769e-05 prot_P55084 [extracellular] + pmet_HMR_1694 [cytosol] -> 3alpha,7alpha-dihydroxy-5beta-cholestanate [mitochondria]
   Genes: HADHB

2117. (No3) (HMR_1694No3)
   1.8769e-05 prot_Q9ULV0 [extracellular] + pmet_HMR_1694 [cytosol] -> 3alpha,7alpha-dihydroxy-5beta-cholestanate [mitochondria]
   Genes: MYO5B

2118. (No4) (HMR_1694No4)
   1.8769e-05 prot_P42765 [extracellular] + pmet_HMR_1694 [cytosol] -> 3alpha,7alpha-dihydroxy-5beta-cholestanate [mitochondria]
   Genes: ACAA2

2119. HMR 0194 (HMR_0194)
   ATP [cytosol] + H2O [cytosol] + tridecylic acid [cytosol] -> ADP [cytosol] + Pi [cytosol] + tridecylic acid [extracellular]
   Genes: ABCA1

2120. (arm) (arm_HMR_0191)
   tridecylic acid -> pmet_HMR_0191  (extracellular)
   Genes: FABP3 or SLC27A1 or CD36 or SLC27A3 or FABP5 or SLC27A4 or FABP6

2121. (No1) (HMR_0191No1)
   4.6296e-05 prot_P05413 [extracellular] + pmet_HMR_0191 [extracellular] -> tridecylic acid [cytosol]
   Genes: FABP3

2122. (No2) (HMR_0191No2)
   4.6296e-05 prot_Q6PCB7 [extracellular] + pmet_HMR_0191 [extracellular] -> tridecylic acid [cytosol]
   Genes: SLC27A1

2123. (No3) (HMR_0191No3)
   4.6296e-05 prot_P16671 [extracellular] + pmet_HMR_0191 [extracellular] -> tridecylic acid [cytosol]
   Genes: CD36

2124. (No4) (HMR_0191No4)
   4.6296e-05 prot_Q5K4L6 [extracellular] + pmet_HMR_0191 [extracellular] -> tridecylic acid [cytosol]
   Genes: SLC27A3

2125. (No5) (HMR_0191No5)
   4.6296e-05 prot_Q01469 [extracellular] + pmet_HMR_0191 [extracellular] -> tridecylic acid [cytosol]
   Genes: FABP5

2126. (No6) (HMR_0191No6)
   4.6296e-05 prot_Q6P1M0 [extracellular] + pmet_HMR_0191 [extracellular] -> tridecylic acid [cytosol]
   Genes: SLC27A4

2127. (No7) (HMR_0191No7)
   4.6296e-05 prot_P51161 [extracellular] + pmet_HMR_0191 [extracellular] -> tridecylic acid [cytosol]
   Genes: FABP6

2128. HMR_0198
   ATP [cytosol] + H2O [cytosol] + myristic acid [cytosol] -> ADP [cytosol] + myristic acid [extracellular] + Pi [cytosol]
   Genes: ABCA1

2129. (arm) (arm_HMR_0195)
   myristic acid -> pmet_HMR_0195  (extracellular)
   Genes: FABP3 or SLC27A1 or CD36 or SLC27A3 or FABP5 or SLC27A4 or FABP6

2130. (No1) (HMR_0195No1)
   4.6296e-05 prot_P05413 [extracellular] + pmet_HMR_0195 [extracellular] -> myristic acid [cytosol]
   Genes: FABP3

2131. ATP-Binding Cassette (ABC) Tcdb:3.A.1.211.1 (r1529), EC 2.3.1.86
   ATP [cytosol] + H2O [cytosol] + myristic acid [cytosol] -> ADP [cytosol] + H+ [cytosol] + myristic acid [extracellular] + Pi [cytosol]
   Genes: ABCA1

2132. (No2) (HMR_0195No2)
   4.6296e-05 prot_Q6PCB7 [extracellular] + pmet_HMR_0195 [extracellular] -> myristic acid [cytosol]
   Genes: SLC27A1

2133. (No3) (HMR_0195No3)
   4.6296e-05 prot_P16671 [extracellular] + pmet_HMR_0195 [extracellular] -> myristic acid [cytosol]
   Genes: CD36

2134. (No4) (HMR_0195No4)
   4.6296e-05 prot_Q5K4L6 [extracellular] + pmet_HMR_0195 [extracellular] -> myristic acid [cytosol]
   Genes: SLC27A3

2135. (No5) (HMR_0195No5)
   4.6296e-05 prot_Q01469 [extracellular] + pmet_HMR_0195 [extracellular] -> myristic acid [cytosol]
   Genes: FABP5

2136. (No6) (HMR_0195No6)
   4.6296e-05 prot_Q6P1M0 [extracellular] + pmet_HMR_0195 [extracellular] -> myristic acid [cytosol]
   Genes: SLC27A4

2137. (No7) (HMR_0195No7)
   4.6296e-05 prot_P51161 [extracellular] + pmet_HMR_0195 [extracellular] -> myristic acid [cytosol]
   Genes: FABP6

2138. HMR 0211 (HMR_0211)
   ATP [cytosol] + H2O [cytosol] + physeteric acid [cytosol] -> ADP [cytosol] + physeteric acid [extracellular] + Pi [cytosol]
   Genes: ABCA1

2139. (arm) (arm_HMR_0208)
   physeteric acid -> pmet_HMR_0208  (extracellular)
   Genes: FABP3 or SLC27A1 or CD36 or SLC27A3 or FABP5 or SLC27A4 or FABP6

2140. (No1) (HMR_0208No1)
   4.6296e-05 prot_P05413 [extracellular] + pmet_HMR_0208 [extracellular] -> physeteric acid [cytosol]
   Genes: FABP3

2141. (No2) (HMR_0208No2)
   4.6296e-05 prot_Q6PCB7 [extracellular] + pmet_HMR_0208 [extracellular] -> physeteric acid [cytosol]
   Genes: SLC27A1

2142. (No3) (HMR_0208No3)
   4.6296e-05 prot_P16671 [extracellular] + pmet_HMR_0208 [extracellular] -> physeteric acid [cytosol]
   Genes: CD36

2143. (No4) (HMR_0208No4)
   4.6296e-05 prot_Q5K4L6 [extracellular] + pmet_HMR_0208 [extracellular] -> physeteric acid [cytosol]
   Genes: SLC27A3

2144. (No5) (HMR_0208No5)
   4.6296e-05 prot_Q01469 [extracellular] + pmet_HMR_0208 [extracellular] -> physeteric acid [cytosol]
   Genes: FABP5

2145. (No6) (HMR_0208No6)
   4.6296e-05 prot_Q6P1M0 [extracellular] + pmet_HMR_0208 [extracellular] -> physeteric acid [cytosol]
   Genes: SLC27A4

2146. (No7) (HMR_0208No7)
   4.6296e-05 prot_P51161 [extracellular] + pmet_HMR_0208 [extracellular] -> physeteric acid [cytosol]
   Genes: FABP6

2147. HMR 0215 (HMR_0215)
   ATP [cytosol] + H2O [cytosol] + pentadecylic acid [cytosol] -> ADP [cytosol] + pentadecylic acid [extracellular] + Pi [cytosol]
   Genes: ABCA1

2148. (arm) (arm_HMR_0212)
   pentadecylic acid -> pmet_HMR_0212  (extracellular)
   Genes: FABP3 or SLC27A1 or CD36 or SLC27A3 or FABP5 or SLC27A4 or FABP6

2149. (No1) (HMR_0212No1)
   4.6296e-05 prot_P05413 [extracellular] + pmet_HMR_0212 [extracellular] -> pentadecylic acid [cytosol]
   Genes: FABP3

2150. (No2) (HMR_0212No2)
   4.6296e-05 prot_Q6PCB7 [extracellular] + pmet_HMR_0212 [extracellular] -> pentadecylic acid [cytosol]
   Genes: SLC27A1

2151. (No3) (HMR_0212No3)
   4.6296e-05 prot_P16671 [extracellular] + pmet_HMR_0212 [extracellular] -> pentadecylic acid [cytosol]
   Genes: CD36

2152. (No4) (HMR_0212No4)
   4.6296e-05 prot_Q5K4L6 [extracellular] + pmet_HMR_0212 [extracellular] -> pentadecylic acid [cytosol]
   Genes: SLC27A3

2153. (No5) (HMR_0212No5)
   4.6296e-05 prot_Q01469 [extracellular] + pmet_HMR_0212 [extracellular] -> pentadecylic acid [cytosol]
   Genes: FABP5

2154. (No6) (HMR_0212No6)
   4.6296e-05 prot_Q6P1M0 [extracellular] + pmet_HMR_0212 [extracellular] -> pentadecylic acid [cytosol]
   Genes: SLC27A4

2155. (No7) (HMR_0212No7)
   4.6296e-05 prot_P51161 [extracellular] + pmet_HMR_0212 [extracellular] -> pentadecylic acid [cytosol]
   Genes: FABP6

2156. HMR_0224
   ATP [cytosol] + H2O [cytosol] + palmitate [cytosol] -> ADP [cytosol] + palmitate [extracellular] + Pi [cytosol]
   Genes: ABCA1

2157. (arm) (arm_HMR_0216)
   palmitate -> pmet_HMR_0216  (extracellular)
   Genes: FABP3 or SLC27A1 or CD36 or SLC27A3 or FABP5 or SLC27A4 or FABP6

2158. (No1) (HMR_0216No1)
   0.010684 prot_P05413 [extracellular] + pmet_HMR_0216 [extracellular] -> palmitate [cytosol]
   Genes: FABP3

2159. ATP-Binding Cassette (ABC) Tcdb:3.A.1.211.1 (r1515), EC 1.3.3.6
   ATP [cytosol] + H2O [cytosol] + palmitate [cytosol] -> ADP [cytosol] + H+ [cytosol] + palmitate [extracellular] + Pi [cytosol]
   Genes: ABCA1

2160. (arm) (arm_HMR_8939)
   Na+ + palmitate -> pmet_HMR_8939  (extracellular)
   Genes: SLC27A1 or SLC27A3 or SLC27A4

2161. (No1) (HMR_8939No1)
   0.010684 prot_Q6PCB7 [extracellular] + pmet_HMR_8939 [extracellular] -> Na+ [cytosol] + palmitate [cytosol]
   Genes: SLC27A1

2162. ATP-Binding Cassette (ABC) Tcdb:3.A.1.203.3 (r2498)
   ATP [cytosol] + H2O [cytosol] + palmitate [cytosol] -> ADP [cytosol] + H+ [cytosol] + palmitate [peroxisome] + Pi [cytosol]
   Genes: ABCD1

2163. HMR_9678
   palmitate [peroxisome] -> palmitate [cytosol]

2164. (No2) (HMR_8939No2)
   0.010684 prot_Q5K4L6 [extracellular] + pmet_HMR_8939 [extracellular] -> Na+ [cytosol] + palmitate [cytosol]
   Genes: SLC27A3

2165. (No3) (HMR_8939No3)
   0.010684 prot_Q6P1M0 [extracellular] + pmet_HMR_8939 [extracellular] -> Na+ [cytosol] + palmitate [cytosol]
   Genes: SLC27A4

2166. Transport of Hexadecanoate (No1) (PALFATPtcNo1)
   ATP [cytosol] + CoA [cytosol] + palmitate [extracellular] + 4.6296e-05 prot_Q6P1M0 [extracellular] -> AMP [cytosol] + palmitoyl-CoA [cytosol] + PPi [cytosol]
   Genes: SLC27A4

2167. HMR_3011
   ATP [cytosol] + H2O [cytosol] + palmitoyl-CoA [cytosol] -> ADP [cytosol] + palmitoyl-CoA [peroxisome] + Pi [cytosol]
   Genes: IDH3G or ABCD1 or SLC6A8 or SSR4 or BCAP31 or PLXNB3 or L1CAM

2168. Transport of Palmitoylcoa into Peroxisomes (C16txc)
   ATP [cytosol] + H2O [cytosol] + palmitoyl-CoA [cytosol] -> ADP [cytosol] + H+ [cytosol] + palmitoyl-CoA [peroxisome] + Pi [cytosol]
   Genes: ABCD1

2169. (No2) (HMR_0216No2)
   0.010684 prot_Q6PCB7 [extracellular] + pmet_HMR_0216 [extracellular] -> palmitate [cytosol]
   Genes: SLC27A1

2170. (No3) (HMR_0216No3)
   0.010684 prot_P16671 [extracellular] + pmet_HMR_0216 [extracellular] -> palmitate [cytosol]
   Genes: CD36

2171. (No4) (HMR_0216No4)
   0.010684 prot_Q5K4L6 [extracellular] + pmet_HMR_0216 [extracellular] -> palmitate [cytosol]
   Genes: SLC27A3

2172. (No5) (HMR_0216No5)
   0.010684 prot_Q01469 [extracellular] + pmet_HMR_0216 [extracellular] -> palmitate [cytosol]
   Genes: FABP5

2173. (No6) (HMR_0216No6)
   0.010684 prot_Q6P1M0 [extracellular] + pmet_HMR_0216 [extracellular] -> palmitate [cytosol]
   Genes: SLC27A4

2174. (No7) (HMR_0216No7)
   0.010684 prot_P51161 [extracellular] + pmet_HMR_0216 [extracellular] -> palmitate [cytosol]
   Genes: FABP6

2175. HMR_0231
   ATP [cytosol] + H2O [cytosol] + palmitolate [cytosol] -> ADP [cytosol] + palmitolate [extracellular] + Pi [cytosol]
   Genes: ABCA1

2176. (arm) (arm_HMR_0225)
   palmitolate -> pmet_HMR_0225  (extracellular)
   Genes: FABP3 or SLC27A1 or CD36 or SLC27A3 or FABP5 or SLC27A4 or FABP6

2177. (No1) (HMR_0225No1)
   4.6296e-05 prot_P05413 [extracellular] + pmet_HMR_0225 [extracellular] -> palmitolate [cytosol]
   Genes: FABP3

2178. ATP-Binding Cassette (ABC) Tcdb:3.A.1.211.1 (r1523)
   ATP [cytosol] + H2O [cytosol] + palmitolate [cytosol] -> ADP [cytosol] + H+ [cytosol] + palmitolate [extracellular] + Pi [cytosol]
   Genes: ABCA1

2179. Transport of Hexadecenoate (N-C16:1) via Carnitine Antiport, Mitochondrial (r2514m), EC 2.7.1.91
   L-carnitine [mitochondria] + palmitolate [cytosol] -> L-carnitine [cytosol] + palmitolate [mitochondria]

2180. HMR_8676
   L-carnitine [cytosol] -> L-carnitine [extracellular]
   Genes: SLC22A4 or SLC22A5

2181. HMR_8677
   L-carnitine [extracellular] + Na+ [extracellular] -> L-carnitine [cytosol] + Na+ [cytosol]
   Genes: SLC22A5

2182. HMR_2590
   L-carnitine [cytosol] -> L-carnitine [mitochondria]
   Genes: SLC25A20 or SLC22A5

2183. (reversible) (arm) (arm_HMR_0158_REV)
   butyryl-CoA [cytosol] + L-carnitine [mitochondria] -> pmet_HMR_0158_REV [cytosol]
   Genes: ELOVL5 or AGPAT4 or TAFAZZIN or LPCAT3 or LPGAT1 or MBOAT7 or ESCO1 or MBOAT2 or EGFR or OXSM or AGPAT3 or SLC33A1 or ELOVL6 or ESCO2 or LPCAT4 or HYAL3

2184. (reversible) (No1) (HMR_0158_REVNo1)
   1.8519e-05 prot_Q9NYP7 [extracellular] + pmet_HMR_0158_REV [cytosol] -> butyryl-CoA [mitochondria] + L-carnitine [cytosol]
   Genes: ELOVL5

2185. (arm) (arm_HMR_0158)
   butyryl-CoA [mitochondria] + L-carnitine [cytosol] -> pmet_HMR_0158 [mitochondria]
   Genes: ELOVL5 or AGPAT4 or TAFAZZIN or LPCAT3 or LPGAT1 or MBOAT7 or ESCO1 or MBOAT2 or EGFR or OXSM or AGPAT3 or SLC33A1 or ELOVL6 or ESCO2 or LPCAT4 or HYAL3

2186. (No1) (HMR_0158No1)
   1.8519e-05 prot_Q9NYP7 [extracellular] + pmet_HMR_0158 [mitochondria] -> butyryl-CoA [cytosol] + L-carnitine [mitochondria]
   Genes: ELOVL5

2187. (No2) (HMR_0158No2)
   1.8519e-05 prot_Q9NRZ5 [extracellular] + pmet_HMR_0158 [mitochondria] -> butyryl-CoA [cytosol] + L-carnitine [mitochondria]
   Genes: AGPAT4

2188. (No3) (HMR_0158No3)
   pmet_HMR_0158 [mitochondria] + 5.0413e-07 prot_Q16635 [extracellular] -> butyryl-CoA [cytosol] + L-carnitine [mitochondria]
   Genes: TAFAZZIN

2189. (No4) (HMR_0158No4)
   0.00038389 prot_Q6P1A2 [extracellular] + pmet_HMR_0158 [mitochondria] -> butyryl-CoA [cytosol] + L-carnitine [mitochondria]
   Genes: LPCAT3

2190. (No5) (HMR_0158No5)
   1.8519e-05 prot_Q92604 [extracellular] + pmet_HMR_0158 [mitochondria] -> butyryl-CoA [cytosol] + L-carnitine [mitochondria]
   Genes: LPGAT1

2191. (No6) (HMR_0158No6)
   1.8519e-05 prot_Q96N66 [extracellular] + pmet_HMR_0158 [mitochondria] -> butyryl-CoA [cytosol] + L-carnitine [mitochondria]
   Genes: MBOAT7

2192. (No7) (HMR_0158No7)
   1.8519e-05 prot_Q5FWF5 [extracellular] + pmet_HMR_0158 [mitochondria] -> butyryl-CoA [cytosol] + L-carnitine [mitochondria]
   Genes: ESCO1

2193. (No8) (HMR_0158No8)
   1.8519e-05 prot_Q6ZWT7 [extracellular] + pmet_HMR_0158 [mitochondria] -> butyryl-CoA [cytosol] + L-carnitine [mitochondria]
   Genes: MBOAT2

2194. (No9) (HMR_0158No9)
   7.0146e-07 prot_P00533 [extracellular] + pmet_HMR_0158 [mitochondria] -> butyryl-CoA [cytosol] + L-carnitine [mitochondria]
   Genes: EGFR

2195. (No10) (HMR_0158No10)
   5.0413e-07 prot_Q9NWU1 [extracellular] + pmet_HMR_0158 [mitochondria] -> butyryl-CoA [cytosol] + L-carnitine [mitochondria]
   Genes: OXSM

2196. (No11) (HMR_0158No11)
   1.8519e-05 prot_Q9NRZ7 [extracellular] + pmet_HMR_0158 [mitochondria] -> butyryl-CoA [cytosol] + L-carnitine [mitochondria]
   Genes: AGPAT3

2197. (No12) (HMR_0158No12)
   pmet_HMR_0158 [mitochondria] + 5.0413e-07 prot_O00400 [extracellular] -> butyryl-CoA [cytosol] + L-carnitine [mitochondria]
   Genes: SLC33A1

2198. (No13) (HMR_0158No13)
   1.8519e-05 prot_Q9H5J4 [extracellular] + pmet_HMR_0158 [mitochondria] -> butyryl-CoA [cytosol] + L-carnitine [mitochondria]
   Genes: ELOVL6

2199. (No14) (HMR_0158No14)
   1.8519e-05 prot_Q56NI9 [extracellular] + pmet_HMR_0158 [mitochondria] -> butyryl-CoA [cytosol] + L-carnitine [mitochondria]
   Genes: ESCO2

2200. (No15) (HMR_0158No15)
   0.00038389 prot_Q643R3 [extracellular] + pmet_HMR_0158 [mitochondria] -> butyryl-CoA [cytosol] + L-carnitine [mitochondria]
   Genes: LPCAT4

2201. (No16) (HMR_0158No16)
   2.0966e-06 prot_O43820 [extracellular] + pmet_HMR_0158 [mitochondria] -> butyryl-CoA [cytosol] + L-carnitine [mitochondria]
   Genes: HYAL3

2202. HMR_3026
   L-carnitine [cytosol] -> L-carnitine [peroxisome]
   Genes: SLC22A5

2203. (reversible) (HMR_3026_REV)
   L-carnitine [peroxisome] -> L-carnitine [cytosol]
   Genes: SLC22A5

2204. HMR_2777
   L-carnitine [cytosol] -> L-carnitine [endoplasmic reticulum]
   Genes: SLC22A5

2205. (reversible) (HMR_2777_REV)
   L-carnitine [endoplasmic reticulum] -> L-carnitine [cytosol]
   Genes: SLC22A5

2206. L-Carnitine Outward Transport (H+ Antiport) (CRNtHa)
   H+ [extracellular] + L-carnitine [cytosol] -> H+ [cytosol] + L-carnitine [extracellular]
   Genes: SLC22A4

2207. (reversible) (HMR_8676_REV)
   L-carnitine [extracellular] -> L-carnitine [cytosol]
   Genes: SLC22A4 or SLC22A5

2208. Transport of Hexadecenoate (N-C16:1) via Carnitine Antiport, Mitochondrial (reversible) (r2514m_REV), EC 2.7.1.91
   L-carnitine [cytosol] + palmitolate [mitochondria] -> L-carnitine [mitochondria] + palmitolate [cytosol]

2209. Esterification of Butyrylcoa to Butyrylcarnitine for Transport (No1) (C4xNo1)
   butyryl-CoA [peroxisome] + L-carnitine [peroxisome] + 0.00075689 prot_Q9UKG9 [extracellular] -> CoA [peroxisome] + O-butanoylcarnitine [peroxisome]
   Genes: CROT

2210. Transport of Bytyrylcarnitine from Peroxisomes (C4tcx)
   O-butanoylcarnitine [peroxisome] -> O-butanoylcarnitine [cytosol]
   Genes: SLC25A20

2211. Transport of Bytyrylcarnitine into Mitochondrial Matrix (C4tmc)
   O-butanoylcarnitine [cytosol] -> O-butanoylcarnitine [mitochondria]
   Genes: SLC25A20

2212. Transport of Bytyrylcarnitine into Mitochondrial Matrix (reversible) (C4tmc_REV)
   O-butanoylcarnitine [mitochondria] -> O-butanoylcarnitine [cytosol]
   Genes: SLC25A20

2213. Transport of Bytyrylcarnitine from Peroxisomes (reversible) (C4tcx_REV)
   O-butanoylcarnitine [cytosol] -> O-butanoylcarnitine [peroxisome]
   Genes: SLC25A20

2214. Esterification of Butyrylcoa to Butyrylcarnitine for Transport (reversible) (No1) (C4x_REVNo1)
   CoA [peroxisome] + O-butanoylcarnitine [peroxisome] + 0.00075689 prot_Q9UKG9 [extracellular] -> butyryl-CoA [peroxisome] + L-carnitine [peroxisome]
   Genes: CROT

2215. Esterification of Of Hexanoylcoa for Transport into Cytosol (No1) (C6COAtNo1)
   hexanoyl-CoA [peroxisome] + L-carnitine [peroxisome] + 0.00075689 prot_Q9UKG9 [extracellular] -> CoA [peroxisome] + Hexanoyl Carnitine [peroxisome]
   Genes: CROT

2216. Transport of Hexanoylcarnitine into Cytosol (C6CRNtcx)
   Hexanoyl Carnitine [peroxisome] -> Hexanoyl Carnitine [cytosol]
   Genes: SLC25A20

2217. Transport of Hexanoylcarnitine into Cytosol (reversible) (C6CRNtcx_REV)
   Hexanoyl Carnitine [cytosol] -> Hexanoyl Carnitine [peroxisome]
   Genes: SLC25A20

2218. Esterification of Of Hexanoylcoa for Transport into Cytosol (reversible) (No1) (C6COAt_REVNo1)
   CoA [peroxisome] + Hexanoyl Carnitine [peroxisome] + 0.00075689 prot_Q9UKG9 [extracellular] -> hexanoyl-CoA [peroxisome] + L-carnitine [peroxisome]
   Genes: CROT

2219. (reversible) (No2) (HMR_0158_REVNo2)
   1.8519e-05 prot_Q9NRZ5 [extracellular] + pmet_HMR_0158_REV [cytosol] -> butyryl-CoA [mitochondria] + L-carnitine [cytosol]
   Genes: AGPAT4

2220. (reversible) (No3) (HMR_0158_REVNo3)
   5.0413e-07 prot_Q16635 [extracellular] + pmet_HMR_0158_REV [cytosol] -> butyryl-CoA [mitochondria] + L-carnitine [cytosol]
   Genes: TAFAZZIN

2221. (reversible) (No4) (HMR_0158_REVNo4)
   0.00038389 prot_Q6P1A2 [extracellular] + pmet_HMR_0158_REV [cytosol] -> butyryl-CoA [mitochondria] + L-carnitine [cytosol]
   Genes: LPCAT3

2222. (reversible) (No5) (HMR_0158_REVNo5)
   1.8519e-05 prot_Q92604 [extracellular] + pmet_HMR_0158_REV [cytosol] -> butyryl-CoA [mitochondria] + L-carnitine [cytosol]
   Genes: LPGAT1

2223. (reversible) (No6) (HMR_0158_REVNo6)
   1.8519e-05 prot_Q96N66 [extracellular] + pmet_HMR_0158_REV [cytosol] -> butyryl-CoA [mitochondria] + L-carnitine [cytosol]
   Genes: MBOAT7

2224. (reversible) (No7) (HMR_0158_REVNo7)
   1.8519e-05 prot_Q5FWF5 [extracellular] + pmet_HMR_0158_REV [cytosol] -> butyryl-CoA [mitochondria] + L-carnitine [cytosol]
   Genes: ESCO1

2225. (reversible) (No8) (HMR_0158_REVNo8)
   1.8519e-05 prot_Q6ZWT7 [extracellular] + pmet_HMR_0158_REV [cytosol] -> butyryl-CoA [mitochondria] + L-carnitine [cytosol]
   Genes: MBOAT2

2226. (reversible) (No9) (HMR_0158_REVNo9)
   7.0146e-07 prot_P00533 [extracellular] + pmet_HMR_0158_REV [cytosol] -> butyryl-CoA [mitochondria] + L-carnitine [cytosol]
   Genes: EGFR

2227. (reversible) (No10) (HMR_0158_REVNo10)
   5.0413e-07 prot_Q9NWU1 [extracellular] + pmet_HMR_0158_REV [cytosol] -> butyryl-CoA [mitochondria] + L-carnitine [cytosol]
   Genes: OXSM

2228. (reversible) (No11) (HMR_0158_REVNo11)
   1.8519e-05 prot_Q9NRZ7 [extracellular] + pmet_HMR_0158_REV [cytosol] -> butyryl-CoA [mitochondria] + L-carnitine [cytosol]
   Genes: AGPAT3

2229. (reversible) (No12) (HMR_0158_REVNo12)
   5.0413e-07 prot_O00400 [extracellular] + pmet_HMR_0158_REV [cytosol] -> butyryl-CoA [mitochondria] + L-carnitine [cytosol]
   Genes: SLC33A1

2230. (reversible) (No13) (HMR_0158_REVNo13)
   1.8519e-05 prot_Q9H5J4 [extracellular] + pmet_HMR_0158_REV [cytosol] -> butyryl-CoA [mitochondria] + L-carnitine [cytosol]
   Genes: ELOVL6

2231. (reversible) (No14) (HMR_0158_REVNo14)
   1.8519e-05 prot_Q56NI9 [extracellular] + pmet_HMR_0158_REV [cytosol] -> butyryl-CoA [mitochondria] + L-carnitine [cytosol]
   Genes: ESCO2

2232. (reversible) (No15) (HMR_0158_REVNo15)
   0.00038389 prot_Q643R3 [extracellular] + pmet_HMR_0158_REV [cytosol] -> butyryl-CoA [mitochondria] + L-carnitine [cytosol]
   Genes: LPCAT4

2233. (reversible) (No16) (HMR_0158_REVNo16)
   2.0966e-06 prot_O43820 [extracellular] + pmet_HMR_0158_REV [cytosol] -> butyryl-CoA [mitochondria] + L-carnitine [cytosol]
   Genes: HYAL3

2234. (No2) (HMR_0225No2)
   4.6296e-05 prot_Q6PCB7 [extracellular] + pmet_HMR_0225 [extracellular] -> palmitolate [cytosol]
   Genes: SLC27A1

2235. (No3) (HMR_0225No3)
   4.6296e-05 prot_P16671 [extracellular] + pmet_HMR_0225 [extracellular] -> palmitolate [cytosol]
   Genes: CD36

2236. (No4) (HMR_0225No4)
   4.6296e-05 prot_Q5K4L6 [extracellular] + pmet_HMR_0225 [extracellular] -> palmitolate [cytosol]
   Genes: SLC27A3

2237. (No5) (HMR_0225No5)
   4.6296e-05 prot_Q01469 [extracellular] + pmet_HMR_0225 [extracellular] -> palmitolate [cytosol]
   Genes: FABP5

2238. (No6) (HMR_0225No6)
   4.6296e-05 prot_Q6P1M0 [extracellular] + pmet_HMR_0225 [extracellular] -> palmitolate [cytosol]
   Genes: SLC27A4

2239. (No7) (HMR_0225No7)
   4.6296e-05 prot_P51161 [extracellular] + pmet_HMR_0225 [extracellular] -> palmitolate [cytosol]
   Genes: FABP6

2240. HMR 0239 (HMR_0239)
   ATP [cytosol] + H2O [cytosol] + margaric acid [cytosol] -> ADP [cytosol] + margaric acid [extracellular] + Pi [cytosol]
   Genes: ABCA1

2241. (arm) (arm_HMR_0236)
   margaric acid -> pmet_HMR_0236  (extracellular)
   Genes: FABP3 or SLC27A1 or CD36 or SLC27A3 or FABP5 or SLC27A4 or FABP6

2242. (No1) (HMR_0236No1)
   4.6296e-05 prot_P05413 [extracellular] + pmet_HMR_0236 [extracellular] -> margaric acid [cytosol]
   Genes: FABP3

2243. (No2) (HMR_0236No2)
   4.6296e-05 prot_Q6PCB7 [extracellular] + pmet_HMR_0236 [extracellular] -> margaric acid [cytosol]
   Genes: SLC27A1

2244. (No3) (HMR_0236No3)
   4.6296e-05 prot_P16671 [extracellular] + pmet_HMR_0236 [extracellular] -> margaric acid [cytosol]
   Genes: CD36

2245. (No4) (HMR_0236No4)
   4.6296e-05 prot_Q5K4L6 [extracellular] + pmet_HMR_0236 [extracellular] -> margaric acid [cytosol]
   Genes: SLC27A3

2246. (No5) (HMR_0236No5)
   4.6296e-05 prot_Q01469 [extracellular] + pmet_HMR_0236 [extracellular] -> margaric acid [cytosol]
   Genes: FABP5

2247. (No6) (HMR_0236No6)
   4.6296e-05 prot_Q6P1M0 [extracellular] + pmet_HMR_0236 [extracellular] -> margaric acid [cytosol]
   Genes: SLC27A4

2248. (No7) (HMR_0236No7)
   4.6296e-05 prot_P51161 [extracellular] + pmet_HMR_0236 [extracellular] -> margaric acid [cytosol]
   Genes: FABP6

2249. HMR 0253 (HMR_0253)
   ATP [cytosol] + H2O [cytosol] + stearate [cytosol] -> ADP [cytosol] + Pi [cytosol] + stearate [extracellular]
   Genes: ABCA1

2250. (arm) (arm_HMR_0248)
   stearate -> pmet_HMR_0248  (extracellular)
   Genes: FABP3 or SLC27A1 or CD36 or SLC27A3 or FABP5 or SLC27A4 or FABP6

2251. (No1) (HMR_0248No1)
   0.0044803 prot_P05413 [extracellular] + pmet_HMR_0248 [extracellular] -> stearate [cytosol]
   Genes: FABP3

2252. (No2) (HMR_0248No2)
   0.0044803 prot_Q6PCB7 [extracellular] + pmet_HMR_0248 [extracellular] -> stearate [cytosol]
   Genes: SLC27A1

2253. (No3) (HMR_0248No3)
   0.0044803 prot_P16671 [extracellular] + pmet_HMR_0248 [extracellular] -> stearate [cytosol]
   Genes: CD36

2254. (No4) (HMR_0248No4)
   0.0044803 prot_Q5K4L6 [extracellular] + pmet_HMR_0248 [extracellular] -> stearate [cytosol]
   Genes: SLC27A3

2255. (No5) (HMR_0248No5)
   0.0044803 prot_Q01469 [extracellular] + pmet_HMR_0248 [extracellular] -> stearate [cytosol]
   Genes: FABP5

2256. (No6) (HMR_0248No6)
   0.0044803 prot_Q6P1M0 [extracellular] + pmet_HMR_0248 [extracellular] -> stearate [cytosol]
   Genes: SLC27A4

2257. (No7) (HMR_0248No7)
   0.0044803 prot_P51161 [extracellular] + pmet_HMR_0248 [extracellular] -> stearate [cytosol]
   Genes: FABP6

2258. (arm) (arm_HMR_8941)
   Na+ + stearate -> pmet_HMR_8941  (extracellular)
   Genes: SLC27A1 or SLC27A3 or SLC27A4

2259. (No1) (HMR_8941No1)
   0.0044803 prot_Q6PCB7 [extracellular] + pmet_HMR_8941 [extracellular] -> Na+ [cytosol] + stearate [cytosol]
   Genes: SLC27A1

2260. (No2) (HMR_8941No2)
   0.0044803 prot_Q5K4L6 [extracellular] + pmet_HMR_8941 [extracellular] -> Na+ [cytosol] + stearate [cytosol]
   Genes: SLC27A3

2261. (No3) (HMR_8941No3)
   0.0044803 prot_Q6P1M0 [extracellular] + pmet_HMR_8941 [extracellular] -> Na+ [cytosol] + stearate [cytosol]
   Genes: SLC27A4

2262. HMR_0265
   ATP [cytosol] + H2O [cytosol] + oleate [cytosol] -> ADP [cytosol] + oleate [extracellular] + Pi [cytosol]
   Genes: ABCA1

2263. (arm) (arm_HMR_0262)
   oleate -> pmet_HMR_0262  (extracellular)
   Genes: FABP3 or SLC27A1 or CD36 or SLC27A3 or FABP5 or SLC27A4 or FABP6

2264. (No1) (HMR_0262No1)
   4.6296e-05 prot_P05413 [extracellular] + pmet_HMR_0262 [extracellular] -> oleate [cytosol]
   Genes: FABP3

2265. ATP-Binding Cassette (ABC) Tcdb:3.A.1.211.1 (r1516), EC 1.3.3.6
   ATP [cytosol] + H2O [cytosol] + oleate [cytosol] -> ADP [cytosol] + H+ [cytosol] + oleate [extracellular] + Pi [cytosol]
   Genes: ABCA1

2266. (arm) (arm_HMR_8940)
   Na+ + oleate -> pmet_HMR_8940  (extracellular)
   Genes: SLC27A1 or SLC27A3 or SLC27A4

2267. (No1) (HMR_8940No1)
   4.6296e-05 prot_Q6PCB7 [extracellular] + pmet_HMR_8940 [extracellular] -> Na+ [cytosol] + oleate [cytosol]
   Genes: SLC27A1

2268. (No2) (HMR_8940No2)
   4.6296e-05 prot_Q5K4L6 [extracellular] + pmet_HMR_8940 [extracellular] -> Na+ [cytosol] + oleate [cytosol]
   Genes: SLC27A3

2269. (No3) (HMR_8940No3)
   4.6296e-05 prot_Q6P1M0 [extracellular] + pmet_HMR_8940 [extracellular] -> Na+ [cytosol] + oleate [cytosol]
   Genes: SLC27A4

2270. Uptake of Octadecenoate (No1) (OLEICFATPtcNo1)
   ATP [cytosol] + CoA [cytosol] + oleate [extracellular] + 4.6296e-05 prot_Q6P1M0 [extracellular] -> AMP [cytosol] + oleoyl-CoA [cytosol] + PPi [cytosol]
   Genes: SLC27A4

2271. (No2) (HMR_0262No2)
   4.6296e-05 prot_Q6PCB7 [extracellular] + pmet_HMR_0262 [extracellular] -> oleate [cytosol]
   Genes: SLC27A1

2272. (No3) (HMR_0262No3)
   4.6296e-05 prot_P16671 [extracellular] + pmet_HMR_0262 [extracellular] -> oleate [cytosol]
   Genes: CD36

2273. (No4) (HMR_0262No4)
   4.6296e-05 prot_Q5K4L6 [extracellular] + pmet_HMR_0262 [extracellular] -> oleate [cytosol]
   Genes: SLC27A3

2274. (No5) (HMR_0262No5)
   4.6296e-05 prot_Q01469 [extracellular] + pmet_HMR_0262 [extracellular] -> oleate [cytosol]
   Genes: FABP5

2275. (No6) (HMR_0262No6)
   4.6296e-05 prot_Q6P1M0 [extracellular] + pmet_HMR_0262 [extracellular] -> oleate [cytosol]
   Genes: SLC27A4

2276. (No7) (HMR_0262No7)
   4.6296e-05 prot_P51161 [extracellular] + pmet_HMR_0262 [extracellular] -> oleate [cytosol]
   Genes: FABP6

2277. HMR 0281 (HMR_0281)
   ATP [cytosol] + H2O [cytosol] + nonadecylic acid [cytosol] -> ADP [cytosol] + nonadecylic acid [extracellular] + Pi [cytosol]
   Genes: ABCA1

2278. (arm) (arm_HMR_0278)
   nonadecylic acid -> pmet_HMR_0278  (extracellular)
   Genes: FABP3 or SLC27A1 or CD36 or SLC27A3 or FABP5 or SLC27A4 or FABP6

2279. (No1) (HMR_0278No1)
   4.6296e-05 prot_P05413 [extracellular] + pmet_HMR_0278 [extracellular] -> nonadecylic acid [cytosol]
   Genes: FABP3

2280. (No2) (HMR_0278No2)
   4.6296e-05 prot_Q6PCB7 [extracellular] + pmet_HMR_0278 [extracellular] -> nonadecylic acid [cytosol]
   Genes: SLC27A1

2281. (No3) (HMR_0278No3)
   4.6296e-05 prot_P16671 [extracellular] + pmet_HMR_0278 [extracellular] -> nonadecylic acid [cytosol]
   Genes: CD36

2282. (No4) (HMR_0278No4)
   4.6296e-05 prot_Q5K4L6 [extracellular] + pmet_HMR_0278 [extracellular] -> nonadecylic acid [cytosol]
   Genes: SLC27A3

2283. (No5) (HMR_0278No5)
   4.6296e-05 prot_Q01469 [extracellular] + pmet_HMR_0278 [extracellular] -> nonadecylic acid [cytosol]
   Genes: FABP5

2284. (No6) (HMR_0278No6)
   4.6296e-05 prot_Q6P1M0 [extracellular] + pmet_HMR_0278 [extracellular] -> nonadecylic acid [cytosol]
   Genes: SLC27A4

2285. (No7) (HMR_0278No7)
   4.6296e-05 prot_P51161 [extracellular] + pmet_HMR_0278 [extracellular] -> nonadecylic acid [cytosol]
   Genes: FABP6

2286. HMR 0307 (HMR_0307)
   ATP [cytosol] + H2O [cytosol] + mead acid [cytosol] -> ADP [cytosol] + mead acid [extracellular] + Pi [cytosol]
   Genes: ABCA1

2287. (arm) (arm_HMR_0304)
   mead acid -> pmet_HMR_0304  (extracellular)
   Genes: FABP3 or SLC27A1 or CD36 or SLC27A3 or FABP5 or SLC27A4 or FABP6